Cardiolipin Biosynthesis CL(18:2(9Z,12Z)/16:0/20:2(11Z,14Z)/18:2(9Z,12Z)) (SMP0216928)

Organism: Homo sapiens
Category: Metabolite Pathway / Metabolic

Summary:
Cardiolipin (CL) is an important component of the inner mitochondrial membrane where it constitutes about 20% of the total lipid composition. It is essential for the optimal function of numerous enzymes that are involved in mitochondrial energy metabolism (Wikipedia). Cardiolipin biosynthesis occurs mainly in the mitochondria, but there also exists an alternative synthesis route for CDP-diacylglycerol that takes place in the endoplasmic reticulum. This second route may supplement this pathway. All membrane-localized enzymes are coloured dark green in the image. First, dihydroxyacetone phosphate (or glycerone phosphate) from glycolysis is used by the cytosolic enzyme glycerol-3-phosphate dehydrogenase [NAD(+)] to synthesize sn-glycerol 3-phosphate. Second, the mitochondrial outer membrane enzyme glycerol-3-phosphate acyltransferase esterifies an acyl-group to the sn-1 position of sn-glycerol 3-phosphate to form 1-acyl-sn-glycerol 3-phosphate (lysophosphatidic acid or LPA). Third, the enzyme 1-acyl-sn-glycerol-3-phosphate acyltransferase converts LPA into phosphatidic acid (PA or 1,2-diacyl-sn-glycerol 3-phosphate) by esterifying an acyl-group to the sn-2 position of the glycerol backbone. PA is then transferred to the inner mitochondrial membrane to continue cardiolipin synthesis. Fourth, magnesium-dependent phosphatidate cytidylyltransferase catalyzes the conversion of PA into CDP-diacylglycerol. Fifth, CDP-diacylglycerol--glycerol-3-phosphate 3-phosphatidyltransferase synthesizes phosphatidylglycerophosphate (PGP). Sixth, phosphatidylglycerophosphatase and protein-tyrosine phosphatase dephosphorylates PGP to form phosphatidylglycerol (PG). Last, cardiolipin synthase catalyzes the synthesis of cardiolipin by transferring a phosphatidyl group from a second CDP-diacylglycerol to PG. It requires a divalent metal cation cofactor.

References:
PMID 16678169, PMID 21173190, PMID 22409430, PMID 18238778, PMID 16460752, PMID 24549054, PMID 7772607, PMID 14702039, PMID 17974005